L-histidine biosynthesis in Ectocarpus
Subsystem of phaeogem Ectocarpus sp3 FEMALE, a genome-scale metabolic model of Ectocarpus. It holds 6 reactions and 6 genes.

1. 5-Amino-2-oxopentanoate:2-oxoglutarate aminotransferase (HISTAMINOTRANS-RXN)
   L-histidinol phosphate + 2-oxoglutarate <=> 3-(imidazol-4-yl)-2-oxopropyl phosphate + L-glutamate  (cytosol)
   Genes: (Ecto_sp3_F_contig4813_12191_1) or (Ecto_sp3_F_contig1927_5620_1)

2. Phosphoribosyl-ATP pyrophosphohydrolase (HISTPRATPHYD-RXN)
   1-(5-phospho-β-D-ribosyl)-ATP + H2O => 1-(5-phospho-β-D-ribosyl)-AMP + diphosphate + H+  (cytosol)
   Genes: (Ecto_sp3_F_contig29461_8706_1 and Ecto_sp3_F_contig12359_1885_1) or (Ecto_sp3_F_contig12359_1885_1) or (Ecto_sp3_F_contig29461_8706_1)

3. 1-(5-phospho-D-ribosyl)-AMP 1,6-hydrolase (HISTCYCLOHYD-RXN)
   1-(5-phospho-β-D-ribosyl)-AMP + H2O => 1-(5-phospho-β-D-ribosyl)-5-[(5-phosphoribosylamino)methylideneamino]imidazole-4-carboxamide  (cytosol)
   Genes: (Ecto_sp3_F_contig29461_8706_1 and Ecto_sp3_F_contig12359_1885_1) or (Ecto_sp3_F_contig12359_1885_1) or (Ecto_sp3_F_contig29461_8706_1)

4. N-(5'-Phospho-D-ribosylformimino)-5-amino-1- (PRIBFAICARPISOM-RXN)
   1-(5-phospho-β-D-ribosyl)-5-[(5-phosphoribosylamino)methylideneamino]imidazole-4-carboxamide => phosphoribulosylformimino-AICAR-phosphate  (cytosol)
   Genes: Ecto_sp3_F_contig1927_5620_1

5. imidazoleglycerol-phosphate synthase (GLUTAMIDOTRANS-RXN)
   phosphoribulosylformimino-AICAR-phosphate + L-glutamine => H+ + L-glutamate + D-erythro-1-(imidazol-4-yl)-glycerol 3-phosphate + 5-amino-1-(5-phospho-D-ribosyl)imidazole-4-carboxamide  (cytosol)
   Genes: Ecto_sp3_F_contig3587_10043_1

6. D-erythro-1-(Imidazol-4-yl)glycerol 3-phosphate hydro-lyase (IMIDPHOSDEHYD-RXN)
   D-erythro-1-(imidazol-4-yl)-glycerol 3-phosphate => 3-(imidazol-4-yl)-2-oxopropyl phosphate + H2O  (cytosol)
   Genes: Ecto_sp3_F_contig273_8155_1

Genes: Ecto_sp3_F_contig3587_10043_1, Ecto_sp3_F_contig4813_12191_1, Ecto_sp3_F_contig1927_5620_1, Ecto_sp3_F_contig29461_8706_1, Ecto_sp3_F_contig12359_1885_1, Ecto_sp3_F_contig273_8155_1